O-glycan degradation in Escherichia coli 2851500
Subsystem of AGORA2 Escherichia coli 2851500, a genome-scale metabolic model of Escherichia coli 2851500, version 2.01. It holds 5 reactions and 3 genes.

reaction | equation | compartment | EC | gene rule | PMID
GD1BS: GD1b synthase | CMP-N-acetyl-beta-neuraminate(2-) + ganglioside GM1 ⇌ CMP + GD1b + H+ | cytosol | - | WP_001713165.1 or EC2851500_RS03200 | -
GD2S: GD2 synthase | N-Acetyl-D-galactosaminyl-1,4-beta-N-acetylneuraminyl-2,3-alpha-D- galactosyl-1,4-beta-D-glucosylceramide + CMP-N-acetyl-beta-neuraminate(2-) ⇌ CMP + GD2 + H+ | cytosol | - | EC2851500_RS03200 or WP_001713165.1 | -
GQ1S: GQ1 synthase | CMP-N-acetyl-beta-neuraminate(2-) + GT1a ⇌ CMP + GQ1 + H+ | cytosol | - | EC2851500_RS03200 or WP_001713165.1 | -
GT1BS: GT1b synthase | CMP-N-acetyl-beta-neuraminate(2-) + N-acetylneuraminosyl-D-galactosyl-N-acetyl-D-galactosaminyl-(N-acetylneuraminosyl)-D-galactosyl-D-glucosylceramide dianion ⇌ CMP + GT1b + H+ | cytosol | - | WP_001713165.1 or EC2851500_RS03200 | -
NEU23: Sialidase, Cytosol (Neu2) | GT1b + H2O → N-acetylneuraminate + GD1b | cytosol | - | WP_001713434.1 | -